Arginine and proline metabolism - Corynebacterium glutamicum B253
KEGG pathway cgx00330
Organism: Corynebacterium glutamicum B253 (Prokaryotes > Bacteria > Actinomycetota > Corynebacterium)
The steps and any description are KEGG's general ones. This genome's genes are matched to them by orthology.
Class: Metabolism > Amino acid metabolism

Proline biosynthesis, glutamate => proline (module M00015, complete in this genome):
1. L-Glutamate => L-Glutamyl 5-phosphate. ATP + L-Glutamate <=> ADP + L-Glutamyl 5-phosphate (R00239, EC 2.7.2.11). Catalysed by glutamate 5-kinase: SB89_10940.
2. L-Glutamyl 5-phosphate => L-Glutamate 5-semialdehyde. L-Glutamate 5-semialdehyde + Orthophosphate + NADP+ <=> L-Glutamyl 5-phosphate + NADPH + H+ (R03313, EC 1.2.1.41). Catalysed by glutamate-5-semialdehyde dehydrogenase: SB89_10930.
3. L-Glutamate 5-semialdehyde <=> (S)-1-Pyrroline-5-carboxylate. L-Glutamate 5-semialdehyde <=> (S)-1-Pyrroline-5-carboxylate + H2O (R03314). Non-enzymatic.
4. (S)-1-Pyrroline-5-carboxylate <=> L-Proline. L-Proline + NADP+ <=> (S)-1-Pyrroline-5-carboxylate + NADPH + H+ (R01251, EC 1.5.1.2). Catalysed by pyrroline-5-carboxylate reductase: SB89_02295.

Proline degradation, proline => glutamate (module M00970, complete in this genome):
1. L-Proline => (S)-1-Pyrroline-5-carboxylate. L-Proline + Quinone <=> (S)-1-Pyrroline-5-carboxylate + Hydroquinone (R01253, EC 1.5.5.2). Catalysed by RHH-type transcriptional regulator, proline utilization regulon repressor / proline dehydrogenase / delta 1-pyrroline-5-carboxylate dehydrogenase: SB89_00555.
2. (S)-1-Pyrroline-5-carboxylate <=> L-Glutamate 5-semialdehyde. L-Glutamate 5-semialdehyde <=> (S)-1-Pyrroline-5-carboxylate + H2O (R03314). Non-enzymatic.
3. L-Glutamate 5-semialdehyde => L-Glutamate. L-Glutamate 5-semialdehyde + NADP+ + H2O <=> L-Glutamate + NADPH + H+ (R13148, EC 1.2.1.88). Catalysed by RHH-type transcriptional regulator, proline utilization regulon repressor / proline dehydrogenase / delta 1-pyrroline-5-carboxylate dehydrogenase: SB89_00555.

Further reactions:
- S-Adenosylmethioninamine + Putrescine => Spermidine. S-Adenosylmethioninamine + Putrescine <=> 5'-Methylthioadenosine + Spermidine (R01920, EC 2.5.1.16). Catalysed by spermidine synthase: SB89_12730.
- N4-Acetylaminobutanal => 4-Acetamidobutanoate. N4-Acetylaminobutanal + NAD+ + H2O <=> 4-Acetamidobutanoate + NADH + H+ (R05050, EC 1.2.1.3). Catalysed by aldehyde dehydrogenase (NAD+): SB89_12560, SB89_02965.
- (S)-1-Pyrroline-5-carboxylate <=> L-Proline. L-Proline + NAD+ <=> (S)-1-Pyrroline-5-carboxylate + NADH + H+ (R01248, EC 1.5.1.2). Catalysed by pyrroline-5-carboxylate reductase: SB89_02295.
- 4-Aminobutyraldehyde => 4-Aminobutanoate. 4-Aminobutyraldehyde + NADP+ + H2O <=> 4-Aminobutanoate + NADPH + H+ (R01986, EC 1.2.1.3). Catalysed by aldehyde dehydrogenase (NAD+): SB89_12560, SB89_02965.
- 4-Aminobutyraldehyde => 4-Aminobutanoate. 4-Aminobutyraldehyde + NAD+ + H2O <=> 4-Aminobutanoate + NADH + H+ (R02549, EC 1.2.1.3). Catalysed by aldehyde dehydrogenase (NAD+): SB89_12560, SB89_02965.
- Creatinine <=> Creatine. Creatinine + H2O <=> Creatine (R01884, EC 3.5.2.10). Catalysed by creatinine amidohydrolase: SB89_01845.
- Creatinine => N-Methylhydantoin. Creatinine + H2O <=> N-Methylhydantoin + Ammonia (R02922, EC 3.5.4.21). Catalysed by cytosine/creatinine deaminase: SB89_00435.
- L-Glutamate 5-semialdehyde => L-Glutamate. L-Glutamate 5-semialdehyde + NAD+ + H2O <=> L-Glutamate + NADH + H+ (R00245, EC 1.2.1.88). Catalysed by RHH-type transcriptional regulator, proline utilization regulon repressor / proline dehydrogenase / delta 1-pyrroline-5-carboxylate dehydrogenase: SB89_00555.
- (S)-1-Pyrroline-5-carboxylate => L-Glutamate. (S)-1-Pyrroline-5-carboxylate + NAD+ + 2 H2O <=> L-Glutamate + NADH + H+ (R00707, EC 1.2.1.88). Catalysed by RHH-type transcriptional regulator, proline utilization regulon repressor / proline dehydrogenase / delta 1-pyrroline-5-carboxylate dehydrogenase: SB89_00555.
- L-1-Pyrroline-3-hydroxy-5-carboxylate => Hydroxyproline. Hydroxyproline + NAD+ <=> L-1-Pyrroline-3-hydroxy-5-carboxylate + NADH + H+ (R03291, EC 1.5.1.2). Catalysed by pyrroline-5-carboxylate reductase: SB89_02295.
- L-1-Pyrroline-3-hydroxy-5-carboxylate => Hydroxyproline. Hydroxyproline + NADP+ <=> L-1-Pyrroline-3-hydroxy-5-carboxylate + NADPH + H+ (R03293, EC 1.5.1.2). Catalysed by pyrroline-5-carboxylate reductase: SB89_02295.
- L-4-Hydroxyglutamate semialdehyde => L-erythro-4-Hydroxyglutamate. L-erythro-4-Hydroxyglutamate + NADH + H+ <=> L-4-Hydroxyglutamate semialdehyde + NAD+ + H2O (R05051, EC 1.2.1.88). Catalysed by RHH-type transcriptional regulator, proline utilization regulon repressor / proline dehydrogenase / delta 1-pyrroline-5-carboxylate dehydrogenase: SB89_00555.
- L-1-Pyrroline-3-hydroxy-5-carboxylate => L-erythro-4-Hydroxyglutamate. L-1-Pyrroline-3-hydroxy-5-carboxylate + NAD+ + 2 H2O <=> L-erythro-4-Hydroxyglutamate + NADH + H+ (R04444, EC 1.2.1.88). Catalysed by RHH-type transcriptional regulator, proline utilization regulon repressor / proline dehydrogenase / delta 1-pyrroline-5-carboxylate dehydrogenase: SB89_00555.
- L-1-Pyrroline-3-hydroxy-5-carboxylate => L-erythro-4-Hydroxyglutamate. L-1-Pyrroline-3-hydroxy-5-carboxylate + NADP+ + 2 H2O <=> L-erythro-4-Hydroxyglutamate + NADPH + H+ (R04445, EC 1.2.1.88). Catalysed by RHH-type transcriptional regulator, proline utilization regulon repressor / proline dehydrogenase / delta 1-pyrroline-5-carboxylate dehydrogenase: SB89_00555.

Modules complete in this genome:
- Proline biosynthesis, glutamate => proline (M00015)
- Proline degradation, proline => glutamate (M00970)
